Glutamate metabolism in Bacillus wiedmannii BAG5X2 1
Subsystem of AGORA2 Bacillus wiedmannii BAG5X2 1, a genome-scale metabolic model of Bacillus wiedmannii BAG5X2 1, version 2.01. It holds 12 reactions and 17 genes.

reaction | equation | compartment | EC | gene rule | PMID
1-pyrroline-5-carboxylate dehydrogenase | 1-Pyrroline-5-carboxylate + 2 H2O + NAD+ => L-glutamate + H+ + NADH | cytosol | 1.5.1.12 | Bacillus_wiedmannii_BAG5X2_1__.RAST.CDS.4907 | -
Glutamine Synthetase | ATP + L-glutamate + Ammonium => ADP + L-glutamine + H+ + phosphate | cytosol | 6.3.1.2 | 1053191.3.1267_18.peg | -
glutaminase | L-glutamine + H2O => L-glutamate + Ammonium | cytosol | 1.4.1.13, 1.4.7.1, 3.5.1.2, 3.5.1.38, 4.3.3.6, 6.3.4.2, 6.3.5.2, 6.3.5.4, 6.3.5.5 | 1053191.3.4688.peg | -
Glutamate Decarboxylase | L-glutamate + H+ => 4-Aminobutanoate + CO2 | cytosol | 4.1.1.15 | Bacillus_wiedmannii_BAG5X2_1__.RAST.CDS.2676 | -
4-aminobutyrate transaminase | 4-Aminobutanoate + 2-Oxoglutarate => L-glutamate + Succinic semialdehyde | cytosol | 2.6.1.19 | Bacillus_wiedmannii_BAG5X2_1__.RAST.CDS.4891 or Bacillus_wiedmannii_BAG5X2_1__.RAST.CDS.476 | -
glutamate dehydrogenase (NAD) | L-glutamate + H2O + NAD+ => 2-Oxoglutarate + H+ + NADH + Ammonium | cytosol | 1.4.1.4 | 1053191.3.3701_6.peg | -
D-alanine transaminase | 2-Oxoglutarate + D-alanine <=> D-Glutamate + Pyruvate | cytosol | 2.6.1.21 | Bacillus_wiedmannii_BAG5X2_1__.RAST.CDS.5282 or Bacillus_wiedmannii_BAG5X2_1__.RAST.CDS.2953 | -
glutamate racemase | D-Glutamate <=> L-glutamate | cytosol | 5.1.1.3 | 1053191.3.410.peg or 1053191.3.4347.peg | -
glutamate dehydrogenase (NADP) | L-glutamate + H2O + NADP+ <=> 2-Oxoglutarate + H+ + NADPH + Ammonium | cytosol | 1.4.1.4 | 1053191.3.3701_2.peg | -
L-Glutamate:NADP+ oxidoreductase (transaminating) | 2 L-glutamate + NADP+ <=> 2-Oxoglutarate + L-glutamine + H+ + NADPH | cytosol | 1.4.1.13 | unknown gene and (Bacillus_wiedmannii_BAG5X2_1__.RAST.CDS.2287 or Bacillus_wiedmannii_BAG5X2_1__.RAST.CDS.4012 or Bacillus_wiedmannii_BAG5X2_1__.RAST.CDS.2394 or Bacillus_wiedmannii_BAG5X2_1__.RAST.CDS.4741) | -
glutamate synthase (NADH2) | 2-Oxoglutarate + L-glutamine + H+ + NADH => 2 L-glutamate + NAD+ | cytosol | 1.4.1.13 | 1053191.3.4657_1.peg | -
1-pyrroline-5-carboxylate dehydrogenase | L-Glutamate 5-semialdehyde + H2O + NAD+ => L-glutamate + 2 H+ + NADH | cytosol | 1.5.1.12 | Bacillus_wiedmannii_BAG5X2_1__.RAST.CDS.4907 | -